Bacterial chemotaxis - Enterobacter hormaechei subsp. hoffmannii ECNIH3
KEGG pathway ecla02030
Organism: Enterobacter hormaechei subsp. hoffmannii ECNIH3 (Prokaryotes > Bacteria > Enterobacteria > Enterobacter)
The steps and any description are KEGG's general ones. This genome's genes are matched to them by orthology.
Class: Cellular Processes > Cell motility

[Interactions and regulation (reference wiring, genes placed by orthology)]
  ECNIH3_13175 [cheA] activates ECNIH3_13115 [cheY], ECNIH3_13120 [cheB] and ECNIH3_14985 [cheV] by phosphorylation.
  ECNIH3_13120 [cheB] activates and inhibits ECNIH3_02320 [mcp] group (ECNIH3_02320 [mcp], ECNIH3_09655 [mcp], ECNIH3_12095 [mcp], ECNIH3_18275 [mcp], ECNIH3_02430 [tsr], ECNIH3_02530 [tsr], ECNIH3_03075 [tsr], ECNIH3_10570 [tsr], ECNIH3_13135 [tar], ECNIH3_18865 [tar], ECNIH3_10355 [trg], ECNIH3_10850 [trg], ECNIH3_13130 [tap]) and ECNIH3_18870 [aer] by demethylation.
  ECNIH3_18870 [aer] activates the complex of ECNIH3_13170 [cheW] + ECNIH3_13175 [cheA].
  ECNIH3_02320 [mcp] group activates the complex of ECNIH3_13170 [cheW] + ECNIH3_13175 [cheA].
  ECNIH3_13115 [cheY] acts indirectly on the complex of fliN + fliM + fliG.
  The complex of fliN + fliM + fliG acts indirectly on the complex of ECNIH3_13185 [motA] + motB.
  ECNIH3_13125 [cheR] activates and inhibits ECNIH3_02320 [mcp] group and ECNIH3_18870 [aer] by methylation.
  ECNIH3_13110 [cheZ] inhibits ECNIH3_13115 [cheY] by dephosphorylation.
  fliN inhibits ECNIH3_13115 [cheY] by dephosphorylation.
  Maltose activates malE.
  malE activates ECNIH3_13135 [tar]/ECNIH3_18865 [tar].
  ECNIH3_13135 [tar]/ECNIH3_18865 [tar] activates the complex of ECNIH3_13170 [cheW] + ECNIH3_13175 [cheA].
  D-Ribose activates ECNIH3_00025 [rbsB]/ECNIH3_01895 [rbsB]/ECNIH3_04945 [rbsB].
  ECNIH3_00025 [rbsB]/ECNIH3_01895 [rbsB]/ECNIH3_04945 [rbsB] activates ECNIH3_10355 [trg]/ECNIH3_10850 [trg].
  ECNIH3_10355 [trg]/ECNIH3_10850 [trg] activates the complex of ECNIH3_13170 [cheW] + ECNIH3_13175 [cheA].
  D-Galactose activates ECNIH3_14610 [mglB].
  ECNIH3_14610 [mglB] activates ECNIH3_10355 [trg]/ECNIH3_10850 [trg].
  Dipeptide activates ECNIH3_01330 [dppA]/ECNIH3_10420 [dppA]/ECNIH3_11230 [dppA].
  ECNIH3_01330 [dppA]/ECNIH3_10420 [dppA]/ECNIH3_11230 [dppA] activates ECNIH3_13130 [tap].
  ECNIH3_13130 [tap] activates the complex of ECNIH3_13170 [cheW] + ECNIH3_13175 [cheA].
  Serine activates ECNIH3_02430 [tsr] group (ECNIH3_02430 [tsr], ECNIH3_02530 [tsr], ECNIH3_03075 [tsr], ECNIH3_10570 [tsr]).
  ECNIH3_02430 [tsr] group activates the complex of ECNIH3_13170 [cheW] + ECNIH3_13175 [cheA].
  L-Aspartate activates ECNIH3_13135 [tar]/ECNIH3_18865 [tar].

[Genes]
  ECNIH3_02320: chemotaxis protein [K03406]
  ECNIH3_09655: chemotaxis protein [K03406]
  ECNIH3_12095: chemotaxis protein [K03406]
  ECNIH3_18275: chemotaxis protein [K03406]
  ECNIH3_02430: chemotaxis protein [K05874]
  ECNIH3_02530: chemotaxis protein [K05874]
  ECNIH3_03075: chemotaxis protein [K05874]
  ECNIH3_10570: chemotaxis protein [K05874]
  ECNIH3_13135: chemotaxis protein [K05875]
  ECNIH3_18865: chemotaxis protein [K05875]
  ECNIH3_10355: chemotaxis protein [K05876]
  ECNIH3_10850: Tar [K05876]
  ECNIH3_13130: methyl-accepting protein IV [K05877]
  ECNIH3_18870: aerotaxis receptor Aer [K03776]
  malE (ECNIH3_01635): sugar ABC transporter substrate-binding protein [K10108]
  ECNIH3_00025: D-ribose transporter subunit RbsB [K10439]
  ECNIH3_01895: transcriptional regulator [K10439]
  ECNIH3_04945: LacI family transcriptional regulator [K10439]
  ECNIH3_14610: sugar ABC transporter substrate-binding protein [K10540]
  ECNIH3_01330: peptide ABC transporter substrate-binding protein [K12368]
  ECNIH3_10420: peptide ABC transporter substrate-binding protein [K12368]
  ECNIH3_11230: peptide ABC transporter substrate-binding protein [K12368]
  ECNIH3_13175: chemotaxis protein CheA [K03407; EC 2.7.13.3]
  ECNIH3_13170: chemotaxis protein CheW [K03408]
  ECNIH3_13115: chemotaxis protein CheY [K03413]
  ECNIH3_13110: chemotaxis protein CheZ [K03414]
  ECNIH3_13120: chemotaxis protein [K03412; EC 3.1.1.61, 3.5.1.44]
  ECNIH3_14985: chemotaxis protein CheV [K03415]
  ECNIH3_13125: chemotaxis protein CheR [K00575; EC 2.1.1.80]
  fliG (ECNIH3_13605): flagellar motor switch protein G [K02410]
  fliM (ECNIH3_13635): flagellar motor switch protein FliM [K02416]
  fliN (ECNIH3_13640): flagellar motor switch protein FliN [K02417]
  ECNIH3_13185: flagellar motor protein MotA [K02556]
  motB (ECNIH3_13180): flagellar motor protein MotB [K02557]
